EMBL GEMs Catenibacterium mitsuokai DSM 15897: Transport, Outer Membrane Porin
Organism: Catenibacterium mitsuokai DSM 15897
25 reactions and 1 gene.
The model file names no subsystems; reactions are grouped by the subsystem or pathway that their identifiers have in BiGG, VMH, KEGG or MetaCyc, so a group may be only a fragment of its pathway.

- L-alanine-D-glutamate-meso-2,6-diaminoheptanedioate-D-alanine [extracellular space] <-> L-alanine-D-glutamate-meso-2,6-diaminoheptanedioate-D-alanine [periplasm]. LalaDgluMdapDala (pentapeptide) transport via diffusion (extracellular to periplasm), no gene assigned.
- N-Acetyl-D-glucosamine(anhydrous)N-Acetylmuramic acid [extracellular space] <-> N-Acetyl-D-glucosamine(anhydrous)N-Acetylmuramic acid [periplasm]. GlcNAc-anhMurNAc transport via diffusion (extracellular to periplasm), no gene assigned.
- L-Arginine [extracellular space] <-> L-Arginine [periplasm]. L-arginine transport via diffusion (extracellular to periplasm), no gene assigned.
- L-Asparagine [extracellular space] <-> L-Asparagine [periplasm]. L-asparagine transport via diffusion (extracellular to periplasm), no gene assigned.
- Calcium [extracellular space] <-> Calcium [periplasm]. Calcium (Ca+2) transport via diffusion (extracellular to periplasm) (EC 3.6.3.8), no gene assigned.
- Cadmium [extracellular space] <-> Cadmium [periplasm]. Cadmium (Cd+2) transport via diffusion (extracellular to periplasm), no gene assigned.
- Cellobiose [extracellular space] <-> Cellobiose [periplasm]. Cellobiose transport transport via diffusion extracellular to periplasm, encoded by NQ499_RS12465 [WP_040390049_1].
- Cellobiose [periplasm] -> Cellobiose [cytosol]. Cellobiose transport via permease, no gene assigned.
- Chloride [extracellular space] <-> Chloride [periplasm]. Chloride (Cl-1) transport via diffusion (extracellular to periplasm), no gene assigned.
- Cu2+ [extracellular space] <-> Cu2+ [periplasm]. Copper (Cu+2) transport via diffusion (extracellular to periplasm), no gene assigned.
- L-Cysteine [extracellular space] <-> L-Cysteine [periplasm]. L-cysteine transport via diffusion (extracellular to periplasm), no gene assigned.
- D-Alanine [extracellular space] <-> D-Alanine [periplasm]. D-Alanine transport via diffusion (extracellular to periplasm), no gene assigned.
- D Arabinose [extracellular space] <-> D Arabinose [periplasm]. D-arabinose transport via diffusion (extracellular to periplasm), encoded by NQ499_RS12465 [WP_040390049_1].
- D-Fructose [extracellular space] <-> D-Fructose [periplasm]. D-fructose transport via diffusion (extracellular to periplasm), no gene assigned.
- Sn-Glycero-3-phosphoethanolamine [extracellular space] <-> Sn-Glycero-3-phosphoethanolamine [periplasm]. Glycero-3-phosphoethanolamine transport via diffusion (extracellular to periplasm), no gene assigned.
- L-Glutamine [extracellular space] <-> L-Glutamine [periplasm]. L-glutamine transport via diffusion (extracellular to periplasm), no gene assigned.
- H2O [extracellular space] <-> H2O [periplasm]. H2O transport via diffusion (extracellular to periplasm), spontaneous (no gene).
- 2(alpha-D-Mannosyl)-D-glycerate [extracellular space] <-> 2(alpha-D-Mannosyl)-D-glycerate [periplasm]. 2-O-alpha-mannosyl-D-glycerate transport via diffusion (extracellular to periplasm), no gene assigned.
- Magnesium [extracellular space] <-> Magnesium [periplasm]. Magnesium (Mg+2) transport via diffusion (extracellular to periplasm), no gene assigned.
- Mn2+ [extracellular space] <-> Mn2+ [periplasm]. Manganese (Mn+2) transport via diffusion (extracellular to periplasm), no gene assigned.
- Ammonium [extracellular space] <-> Ammonium [periplasm]. Ammonia transport via diffusion (extracellular to periplasm), spontaneous (no gene).
- Raffinose [extracellular space] <-> Raffinose [periplasm]. Raffinose transport transport via diffusion extracellular to periplasm, encoded by NQ499_RS12465 [WP_040390049_1].
- Sulfate [extracellular space] <-> Sulfate [periplasm]. Sulfate transport via diffusion (extracellular to periplasm), no gene assigned.
- Sucrose [extracellular space] <-> Sucrose [periplasm]. Sucrose transport transport via diffusion (extracellular to periplasm), no gene assigned.
- Zinc [extracellular space] <-> Zinc [periplasm]. Zinc (Zn+2) transport via diffusion (extracellular to periplasm), no gene assigned.